Model Exported from COBRA Toolbox (emilpaulitz/PCM): MetaCyc:photorespiration III
Organism: an organism or community that the file does not name
3 reactions and 9 genes.

reaction | equation | compartment | EC | gene rule | PMID
RBO_h: RuBisCO | O2, oxygen + Ribulose 1,5-bisphosphate + 3 rubisco carboxylation/oxygenation constraint => 2 H+, proton + 3-Phosphoglycerate + 2-Phosphoglycolate | chloroplast | 4.1.1.39 | ((Lj0g3v0054319.1 or Ljchlorog3v0000040.1 or Ljmitog3v0000680.1 or lcl_NC_002694.1_prot_NP_084780.1_3) and At1g67090) or ((Lj0g3v0054319.1 or Ljchlorog3v0000040.1 or Ljmitog3v0000680.1 or lcl_NC_002694.1_prot_NP_084780.1_3) and At5g38410) or ((Lj0g3v0054319.1 or Ljchlorog3v0000040.1 or Ljmitog3v0000680.1 or lcl_NC_002694.1_prot_NP_084780.1_3) and At5g38420) or ((Lj0g3v0054319.1 or Ljchlorog3v0000040.1 or Ljmitog3v0000680.1 or lcl_NC_002694.1_prot_NP_084780.1_3) and At5g38430) | -
R01334: 2-phosphoglycolate phosphohydrolase | H2O, water + 2-Phosphoglycolate => Orthophosphate + Glycolate | chloroplast | 3.1.3.18 | Lj1g3v2842370.1 | -
R01388: D-glycerate:NAD+ 2-oxidoreductase | Nicotinamide adenine dinucleotide + Glycerate <=> Nicotinamide adenine dinucleotide - reduced + Hydroxypyruvate | chloroplast | 1.1.1.26, 1.1.1.29, 1.1.1.81 | - | -

Genes: Lj1g3v2842370.1, Lj0g3v0054319.1, Ljchlorog3v0000040.1, Ljmitog3v0000680.1, lcl_NC_002694.1_prot_NP_084780.1_3, At1g67090, At5g38410, At5g38420, At5g38430